1196177.3 (emmamglass/PATHGENN): Tyrosine metabolism
Organism: Listeria monocytogenes serotype 1/2a str. 95-0093
3 reactions and 4 genes.
The model file names no subsystems; reactions are grouped by the subsystem or pathway that their identifiers have in BiGG, VMH, KEGG or MetaCyc, so a group may be only a fragment of its pathway.
Gene identifiers with a prefix, such as reh:H16_B1699, appear to be sequence matches in KEGG and can belong to other species.

reaction | equation | compartment | EC | gene rule | PMID
3,4-Dihydroxyphenylglycolaldehyde Reductase | 3,4-Dihydroxymandelaldehyde + NADH + H+ <=> 3,4-Dihydroxyphenylethyleneglycol + NAD | cytosol | 1.1.1.1 | reh:H16_B1699 or btw:BF38_4662 or lmo:lmo1634 | -
3-Fumarylpyruvate Fumarylhydrolase | 3-Fumarylpyruvate + H2O => Pyruvate + H+ + Fumarate | cytosol | 3.7.1.-, 3.7.1.20, 3.7.1.5 | siv:SSIL_3715 | -
4-Hydroxyphenylpyruvate:oxygen oxidoreductase (decarboxylating) | 2 p-hydroxyphenylpyruvate + O2 => 2 4-Hydroxyphenylacetate + 2 CO2 | cytosol | 1.2.3.13 | - | -